Glycine, serine, alanine, and threonine metabolism in Staphylococcus epidermidis VCU128
Subsystem of AGORA2 Staphylococcus epidermidis VCU128, a genome-scale metabolic model of Staphylococcus epidermidis VCU128, version 2.01. It holds 22 reactions and 31 genes.

reaction | equation | compartment | EC | gene rule | PMID
aspartate kinase, irreversible | L-aspartate + ATP => 4-Phospho-L-aspartate + ADP | cytosol | - | 904344.3.111.peg or 904344.3.1287.peg | -
aspartate-semialdehyde dehydrogenase | L-Aspartate 4-semialdehyde + NADP+ + phosphate <=> 4-Phospho-L-aspartate + H+ + NADPH | cytosol | 1.2.1.11 | 904344.3.112_2.peg | -
choline dehydrogenase | Choline + NAD+ => betaine aldehyde + H+ + NADH | cytosol | 1.1.1.-, 1.1.1.1 | SEVCU128_RS04645 or (WP_001829310.1 or SEVCU128_RS03230 or SEVCU128_RS00610 or WP_002490818.1 or WP_002458223.1) | -
betaine-aldehyde dehydrogenase | betaine aldehyde + H2O + NAD+ => glycine betaine + 2 H+ + NADH | cytosol | 1.2.1.8 | SEVCU128_RS04640 | -
betaine-aldehyde dehydrogenase | betaine aldehyde + H2O + NADP+ => glycine betaine + 2 H+ + NADPH | cytosol | 1.2.1.8 | SEVCU128_RS04640 | -
glycerate dehydrogenase | H+ + 3-hydroxypyruvate + NADH <=> D-glycerate + NAD+ | cytosol | 1.1.1.29 | (SEVCU128_RS01230 or SEVCU128_RS00350) or (SEVCU128_RS00350 or SEVCU128_RS01230) or (SEVCU128_RS00350 or SEVCU128_RS01230) | -
Glycerate dehydrogenase (NADP) | H+ + 3-hydroxypyruvate + NADPH <=> D-glycerate + NADP+ | cytosol | 1.1.1.79, 1.1.1.81 | (SEVCU128_RS01230 or SEVCU128_RS00350) or (SEVCU128_RS00350 or SEVCU128_RS01230) | -
homoserine dehydrogenase (NADH) | L-homoserine + NAD+ <=> L-Aspartate 4-semialdehyde + H+ + NADH | cytosol | 1.1.1.3 | 904344.3.1286.peg | -
homoserine dehydrogenase (NADPH) | L-homoserine + NADP+ <=> L-Aspartate 4-semialdehyde + H+ + NADPH | cytosol | 1.1.1.3 | 904344.3.1286.peg | -
homoserine kinase | ATP + L-homoserine => ADP + H+ + O-phosphonato-L-homoserine(2-) | cytosol | 2.7.1.39 | 904344.3.1284_6.peg | -
Threonine Synthase | H2O + O-phosphonato-L-homoserine(2-) => phosphate + L-threonine | cytosol | 4.2.3.1 | 904344.3.1285.peg | -
Threonine aldolase | L-threonine => Acetaldehyde + Glycine | cytosol | - | 904344.3.9.peg | -
glycine-cleavage complex | Glycine + H+ + Lipoylprotein => S-Aminomethyldihydrolipoylprotein + CO2 | cytosol | 1.4.4.2 | SEVCU128_RS10530 or SEVCU128_RS10525 | -
glycine cleavage complex | S-Aminomethyldihydrolipoylprotein + 5,6,7,8-Tetrahydrofolate => Dihydrolipolprotein + 5,10-Methylenetetrahydrofolate + Ammonium | cytosol | 2.1.2.10 | (SEVCU128_RS01115 and SEVCU128_RS10520) or (WP_002475231.1 or SEVCU128_RS09905) | -
glycine-cleavage complex | Dihydrolipolprotein + NAD+ => H+ + Lipoylprotein + NADH | cytosol | 1.8.1.4 | WP_002456011.1 or (SEVCU128_RS01115 and unknown gene) or (SEVCU128_RS10530 and SEVCU128_RS10525 and SEVCU128_RS01115) | -
Glycine Hydroxymethyltransferase, Reversible | L-serine + 5,6,7,8-Tetrahydrofolate <=> Glycine + H2O + 5,10-Methylenetetrahydrofolate | cytosol | 2.1.2.1 | 904344.3.2056.peg | -
L-threonine dehydrogenase | NAD+ + L-threonine => L-2-amino-3-oxobutanoic acid + H+ + NADH | cytosol | 1.1.1.103 | 904344.3.1017.peg | -
L-Threonine Deaminase | L-threonine => 2-Oxobutanoate + Ammonium | cytosol | 4.3.1.19 | 904344.3.1244_3.peg | -
3-Phospho-D-glycerateNAD+ 2-oxidoreductase | 3-Phospho-D-glycerate + NAD+ <=> 3-phosphonatooxypyruvate(3-) + H+ + NADH | cytosol | 1.1.1.95 | 904344.3.1089.peg or 904344.3.616.peg | -
Phosphoserine Transaminase | 3-phosphonatooxypyruvate(3-) + L-glutamate => 2-Oxoglutarate + O-Phospho-L-serine | cytosol | 2.6.1.52 | 904344.3.615_3.peg | -
Phosphoserine Phosphatase (L-Serine) | H2O + O-Phospho-L-serine => phosphate + L-serine | cytosol | 3.1.3.3 | 904344.3.617_4.peg | -
L-Serine hydro-lyase (adding homocysteine) | Hydrogen sulfide + L-serine => L-cysteine + H2O | cytosol | - | SEVCU128_RS07410 | -